One subsystem of KBase model GCF_000196175.1, a genome-scale metabolic model of Bdellovibrio bacteriovorus HD100: 20 reactions and 10 genes.
The model file names no subsystems; reactions are grouped by the subsystem or pathway that their identifiers have in BiGG, VMH, KEGG or MetaCyc, so a group may be only a fragment of its pathway.

reaction | equation | compartment | EC | gene rule | PMID
L-glutamate 5-semialdehyde dehydratase (spontaneous) | L-Glutamate5-semialdehyde → H2O + H+ + 1-Pyrroline-5-carboxylate | cytosol | - | - | -
Proline dehydrogenase | FAD + L-Proline ⇌ FADH2 + 1-Pyrroline-5-carboxylate | cytosol | 1.5.99.8 | pruA | -
L-Proline:NADP+ 5-oxidoreductase | NADP + L-Proline ⇌ NADPH + 2 H+ + 1-Pyrroline-5-carboxylate | cytosol | 1.5.1.2 | BD_RS02135 | -
L-Proline:NAD+ 5-oxidoreductase | NAD + L-Proline ⇌ NADH + 2 H+ + 1-Pyrroline-5-carboxylate | cytosol | 1.5.1.2 | BD_RS02135 | -
4-Guanidinobutanamide amidohydrolase | H2O + 4-Guanidinobutanamide → NH3 + 4-Guanidinobutanoate | cytosol | 3.5.1.4 | BD_RS04360 | -
L-arginine carboxy-lyase (agmatine-forming) | L-Arginine + H+ → CO2 + Agmatine | cytosol | 4.1.1.19 | speA | -
Agmatine amidinohydrolase | H2O + Agmatine → Urea + Putrescine | cytosol | 3.5.3.11 | BD_RS01645 | -
succinyl-CoA:L-arginine N2-succinyltransferase | L-Arginine + Succinyl-CoA → CoA + H+ + N2-Succinyl-L-arginine | cytosol | 2.3.1.109 | BD_RS00605 | -
trans-4-Hydroxy-L-proline:(acceptor) oxidoreductase | FAD + trans-4-Hydroxy-L-proline ⇌ FADH2 + 3-Hydroxy-L-1-pyrroline-5-carboxylate | cytosol | 1.5.-.- | pruA | -
4-Aminobutyraldehyde:NAD+ oxidoreductase | H2O + NADP + 4-Aminobutanal → NADPH + 2 H+ + GABA | cytosol | 1.2.1.3 | BD_RS10365 | -
4-aminobutanal:NAD+ 1-oxidoreductase | H2O + NAD + 4-Aminobutanal ⇌ NADH + 2 H+ + GABA | cytosol | 1.2.1.-, 1.2.1.19, 1.2.1.3 | BD_RS10365 | -
L-Glutamate 5-semialdehyde:NAD+ oxidoreductase | H2O + NAD + L-Glutamate5-semialdehyde → NADH + L-Glutamate + 2 H+ | cytosol | 1.2.1.88, 1.5.1.12 | pruA | -
N2-succinyl-L-ornithine:2-oxoglutarate 5-aminotransferase | 2-Oxoglutarate + N2-Succinyl-L-ornithine ⇌ L-Glutamate + N-Succinyl-L-glutamate 5-semialdehyde | cytosol | 2.6.1.13, 2.6.1.81 | BD_RS00595 | -
Acetyl-CoA:L-glutamate N-acetyltransferase | Acetyl-CoA + L-Glutamate → CoA + H+ + N-Acetyl-L-glutamate | cytosol | 2.3.1.1 | BD_RS08380 | -
N2-Acetyl-L-ornithine:2-oxoglutarate aminotransferase | 2-Oxoglutarate + N-Acetylornithine ⇌ L-Glutamate + 2-Acetamido-5-oxopentanoate | cytosol | 2.6.1.11 | BD_RS00595 | -
putrescine:2-oxoglutarate aminotransferase | L-Glutamate + 4-Aminobutanal → 2-Oxoglutarate + Putrescine | cytosol | 2.6.1.29, 2.6.1.82 | - | -
N-succinyl-L-glutamate 5-semialdehyde:NAD+ oxidoreductase | H2O + NAD + N-Succinyl-L-glutamate 5-semialdehyde → NADH + 2 H+ + N-Succinyl-L-glutamate | cytosol | 1.2.1.-, 1.2.1.71 | BD_RS00610 | -
L-ornithine ammonia-lyase (cyclizing; L-proline-forming) | NH3 + L-Proline → Ornithine | cytosol | 4.3.1.12 | - | -
Carbamoyl-phosphate:L-ornithine carbamoyltransferase | Ornithine + Carbamoylphosphate → Phosphate + H+ + Citrulline | cytosol | 2.1.3.3 | - | -
Spermidine:(acceptor) oxidoreductase | H2O2 + 4-Aminobutanal + 1,3-Propanediamine → H2O + O2 + Spermidine | cytosol | 1.5.3.14, 1.5.99.6 | - | -

Genes: BD_RS00595, BD_RS08380, pruA, BD_RS04360, speA, BD_RS00605, BD_RS02135, BD_RS00610, BD_RS01645, BD_RS10365

Subsystem: Arginine and proline metabolism